# Microbial metabolism in diverse environments - Propionibacterium freudenreichii subsp. freudenreichii DSM 20271
KEGG pathway pfre01120
Organism: Propionibacterium freudenreichii subsp. freudenreichii DSM 20271 (Prokaryotes > Bacteria > Actinomycetota > Propionibacterium)
Projected from a reference pathway through KEGG orthologs, so not all of it need apply to this organism.
Class: Pathway map

[Pentose phosphate pathway (Pentose phosphate cycle) (module M00004, complete in this genome)]
(1) beta-D-Glucose 6-phosphate <=> D-Glucono-1,5-lactone 6-phosphate. beta-D-Glucose 6-phosphate + NADP+ <=> D-Glucono-1,5-lactone 6-phosphate + NADPH + H+ (R02736, EC 1.1.1.363, 1.1.1.49). Catalysed by glucose-6-phosphate 1-dehydrogenase: RM25_1426. Alternatively: beta-D-Glucose 6-phosphate + NAD+ <=> D-Glucono-1,5-lactone 6-phosphate + NADH + H+ (R10907, EC 1.1.1.363). Catalysed by glucose-6-phosphate 1-dehydrogenase: RM25_1426.
(2) D-Glucono-1,5-lactone 6-phosphate <=> 6-Phospho-D-gluconate. D-Glucono-1,5-lactone 6-phosphate + H2O <=> 6-Phospho-D-gluconate (R02035, EC 3.1.1.31). Catalysed by 6-phosphogluconolactonase: RM25_1428; 6-phosphogluconolactonase: RM25_0165.
(3) 6-Phospho-D-gluconate <=> D-Ribulose 5-phosphate. 6-Phospho-D-gluconate + NADP+ <=> D-Ribulose 5-phosphate + CO2 + NADPH + H+ (R01528, EC 1.1.1.44). Catalysed by 6-phosphogluconate dehydrogenase: RM25_0429, RM25_0773. Alternatively: 6-Phospho-D-gluconate + NAD+ <=> D-Ribulose 5-phosphate + CO2 + NADH + H+ (R10221, EC 1.1.1.343). Catalysed by 6-phosphogluconate dehydrogenase: RM25_0429, RM25_0773.
(4) D-Ribulose 5-phosphate <=> D-Xylulose 5-phosphate (R01529, EC 5.1.3.1). Catalysed by ribulose-phosphate 3-epimerase: RM25_1054.
(5) From the product of step 3: D-Ribulose 5-phosphate <=> D-Ribose 5-phosphate. D-Ribose 5-phosphate <=> D-Ribulose 5-phosphate (R01056, EC 5.3.1.6). Catalysed by ribose 5-phosphate isomerase B: RM25_0113, RM25_2036, RM25_2123.
(6) D-Ribose 5-phosphate + D-Xylulose 5-phosphate <=> Sedoheptulose 7-phosphate + D-Glyceraldehyde 3-phosphate. Sedoheptulose 7-phosphate + D-Glyceraldehyde 3-phosphate <=> D-Ribose 5-phosphate + D-Xylulose 5-phosphate (R01641, EC 2.2.1.1). Catalysed by transketolase: RM25_2117.
(7) Sedoheptulose 7-phosphate + D-Glyceraldehyde 3-phosphate <=> D-Erythrose 4-phosphate + D-Fructose 6-phosphate (R08575, EC 2.2.1.2). Catalysed by transaldolase: RM25_0460, RM25_1812.
(8) D-Erythrose 4-phosphate + D-Xylulose 5-phosphate <=> D-Fructose 6-phosphate + D-Glyceraldehyde 3-phosphate. D-Fructose 6-phosphate + D-Glyceraldehyde 3-phosphate <=> D-Erythrose 4-phosphate + D-Xylulose 5-phosphate (R01067, EC 2.2.1.1). Catalysed by transketolase: RM25_2117.
(9) D-Fructose 6-phosphate <=> alpha-D-Glucose 6-phosphate. alpha-D-Glucose 6-phosphate <=> D-Fructose 6-phosphate (R13199, EC 5.3.1.9). Catalysed by glucose-6-phosphate isomerase: RM25_0396.
(10) alpha-D-Glucose 6-phosphate <=> beta-D-Glucose 6-phosphate (R02739, EC 5.1.3.15, 5.3.1.9). Catalysed by glucose-6-phosphate 1-epimerase: RM25_2114; glucose-6-phosphate isomerase: RM25_0396.

[Phosphate acetyltransferase-acetate kinase pathway, acetyl-CoA => acetate (module M00579, complete in this genome)]
(1) Acetyl-CoA <=> Acetyl phosphate. Acetyl-CoA + Orthophosphate <=> CoA + Acetyl phosphate (R00230, EC 2.3.1.8). Catalysed by phosphate acetyltransferase: RM25_0079.
(2) Acetyl phosphate <=> Acetate. ATP + Acetate <=> ADP + Acetyl phosphate (R00315, EC 2.7.2.1). Catalysed by acetate kinase: RM25_0078.

[Reductive citrate cycle (Arnon-Buchanan cycle) (module M00173, partly present)]
(1) Acetyl-CoA <=> Pyruvate. 2 Reduced ferredoxin + Acetyl-CoA + CO2 + 2 H+ <=> 2 Oxidized ferredoxin + Pyruvate + CoA (R01196, EC 1.2.7.1, 1.2.7.11). Catalysed by 2-oxoglutarate/2-oxoacid ferredoxin oxidoreductase subunit alpha: RM25_0495; 2-oxoglutarate/2-oxoacid ferredoxin oxidoreductase subunit beta: RM25_0494; pyruvate-ferredoxin/flavodoxin oxidoreductase: RM25_0186, RM25_0673. Alternatively: Pyruvate + CoA + Oxidized flavodoxin <=> Acetyl-CoA + CO2 + Reduced flavodoxin (R10866, EC 1.2.8.1). Catalysed by pyruvate-ferredoxin/flavodoxin oxidoreductase: RM25_0186, RM25_0673.
(2) Pyruvate <=> Phosphoenolpyruvate. ATP + Pyruvate + Orthophosphate <=> AMP + Phosphoenolpyruvate + Diphosphate (R00206, EC 2.7.9.1). Catalysed by pyruvate, orthophosphate dikinase: RM25_0293.
(3) Phosphoenolpyruvate <=> Oxaloacetate. Reaction R00345. No gene is listed for this step.
(4) Oxaloacetate <=> (S)-Malate. (S)-Malate + NAD+ <=> Oxaloacetate + NADH + H+ (R00342, EC 1.1.1.37). Catalysed by malate dehydrogenase: RM25_0648.
(5) (S)-Malate <=> Fumarate. (S)-Malate <=> Fumarate + H2O (R01082, EC 4.2.1.2). Catalysed by fumarate hydratase, class II: RM25_1547.
(6) Fumarate <=> Succinate. Quinone + Succinate <=> Hydroquinone + Fumarate (R02164, EC 1.3.5.1). Catalysed by succinate dehydrogenase flavoprotein subunit: RM25_1247, RM25_1351; succinate dehydrogenase iron-sulfur subunit: RM25_1246, RM25_1350; succinate dehydrogenase cytochrome b subunit: RM25_1248, RM25_1352.
(7) Succinate <=> Succinyl-CoA. Reaction R00405. No gene is listed for this step.
(8) Succinyl-CoA <=> 2-Oxoglutarate. 2 Reduced ferredoxin + Succinyl-CoA + CO2 + 2 H+ <=> 2 Oxidized ferredoxin + 2-Oxoglutarate + CoA (R01197, EC 1.2.7.11, 1.2.7.3). Catalysed by 2-oxoglutarate/2-oxoacid ferredoxin oxidoreductase subunit alpha: RM25_0495; 2-oxoglutarate/2-oxoacid ferredoxin oxidoreductase subunit beta: RM25_0494.
(9) 2-Oxoglutarate <=> Isocitrate. Isocitrate + NADP+ <=> 2-Oxoglutarate + CO2 + NADPH + H+ (R00267, EC 1.1.1.42). Catalysed by isocitrate dehydrogenase: RM25_0649.
(10) Isocitrate <=> cis-Aconitate. Isocitrate <=> cis-Aconitate + H2O (R01900, EC 4.2.1.3). Catalysed by aconitate hydratase: RM25_0933.
(11) cis-Aconitate <=> Citrate. Citrate <=> cis-Aconitate + H2O (R01325, EC 4.2.1.3). Catalysed by aconitate hydratase: RM25_0933.
(12) Citrate <=> (3S)-Citryl-CoA. Reaction R01322. No gene is listed for this step.
(13) (3S)-Citryl-CoA <=> Oxaloacetate + Acetyl-CoA. Reaction R00354. No gene is listed for this step.

[Reductive pentose phosphate cycle (Calvin cycle) (module M00165, partly present)]
(1) CO2 + D-Ribulose 1,5-bisphosphate <=> 3-Phospho-D-glycerate. Reaction R00024. No gene is listed for this step.
(2) 3-Phospho-D-glycerate <=> 3-Phospho-D-glyceroyl phosphate. ATP + 3-Phospho-D-glycerate <=> ADP + 3-Phospho-D-glyceroyl phosphate (R01512, EC 2.7.2.3). Catalysed by phosphoglycerate kinase: RM25_1432.
(3) 3-Phospho-D-glyceroyl phosphate <=> D-Glyceraldehyde 3-phosphate. D-Glyceraldehyde 3-phosphate + Orthophosphate + NAD+ <=> 3-Phospho-D-glyceroyl phosphate + NADH + H+ (R01061, EC 1.2.1.12). Catalysed by glyceraldehyde 3-phosphate dehydrogenase (phosphorylating): RM25_1433.
(4) D-Glyceraldehyde 3-phosphate <=> Glycerone phosphate (R01015, EC 5.3.1.1). Catalysed by triosephosphate isomerase (TIM): RM25_1431.
(5) D-Glyceraldehyde 3-phosphate + Glycerone phosphate <=> D-Fructose 1,6-bisphosphate. D-Fructose 1,6-bisphosphate <=> Glycerone phosphate + D-Glyceraldehyde 3-phosphate (R01068, EC 4.1.2.13). Catalysed by fructose-bisphosphate aldolase, class I: RM25_2323; fructose-bisphosphate aldolase, class II: RM25_1824.
(6) D-Fructose 1,6-bisphosphate <=> D-Fructose 6-phosphate. Reaction R00762. No gene is listed for this step.
(7) D-Fructose 6-phosphate + D-Glyceraldehyde 3-phosphate <=> D-Erythrose 4-phosphate + D-Xylulose 5-phosphate. Reaction R01067 (RM25_2117), as in step 8 of module M00004.
(8) D-Erythrose 4-phosphate + Glycerone phosphate <=> Sedoheptulose 1,7-bisphosphate. Sedoheptulose 1,7-bisphosphate <=> Glycerone phosphate + D-Erythrose 4-phosphate (R01829, EC 4.1.2.13). Catalysed by fructose-bisphosphate aldolase, class I: RM25_2323; fructose-bisphosphate aldolase, class II: RM25_1824.
(9) From the product of step 7: D-Erythrose 4-phosphate + D-Fructose 6-phosphate <=> Sedoheptulose 7-phosphate + D-Glyceraldehyde 3-phosphate. Reaction R08575 (RM25_0460, RM25_1812), as in step 7 of module M00004.
(10) From the product of step 8: Sedoheptulose 1,7-bisphosphate <=> Sedoheptulose 7-phosphate. Reaction R01845. No gene is listed for this step.
(11) Sedoheptulose 7-phosphate + D-Glyceraldehyde 3-phosphate <=> D-Ribose 5-phosphate + D-Xylulose 5-phosphate. Reaction R01641 (RM25_2117), as in step 6 of module M00004.
(12) D-Ribose 5-phosphate <=> D-Ribulose 5-phosphate. Reaction R01056 (RM25_0113, RM25_2036, RM25_2123), as in step 5 of module M00004.
(13) From the product of step 11: D-Xylulose 5-phosphate <=> D-Ribulose 5-phosphate. Reaction R01529 (RM25_1054), as in step 4 of module M00004.
(14) D-Ribulose 5-phosphate <=> D-Ribulose 1,5-bisphosphate. Reaction R01523. No gene is listed for this step.

[Denitrification, nitrate => nitrogen (module M00529, partly present)]
(1) Nitrate <=> Nitrite. Nitrite + Acceptor + H2O <=> Nitrate + Reduced acceptor (R00798, EC 1.7.99.-). Catalysed by nitrate reductase / nitrite oxidoreductase, alpha subunit: RM25_2048; nitrate reductase / nitrite oxidoreductase, beta subunit: RM25_2051; nitrate reductase gamma subunit: RM25_2053.
(2) Nitrite <=> Nitric oxide. Nitric oxide + H2O + Ferricytochrome c <=> Nitrite + Ferrocytochrome c + H+ (R00783, EC 1.7.2.1). Catalysed by nitrite reductase (NO-forming): RM25_0356, RM25_2273. Alternatively: Nitric oxide + H2O + Oxidized azurin <=> Nitrite + Reduced azurin + H+ (R00785, EC 1.7.2.1). Catalysed by nitrite reductase (NO-forming): RM25_0356, RM25_2273.
(3) Nitric oxide <=> Nitrous oxide. 2 Nitric oxide + 2 Ferrocytochrome c + 2 H+ <=> Nitrous oxide + 2 Ferricytochrome c + H2O (R00294, EC 1.7.2.5). Catalysed by nitric oxide reductase subunit B: RM25_2169.
(4) Nitrous oxide <=> Nitrogen. Reaction R02804. No gene is listed for this step.

[Assimilatory sulfate reduction, sulfate => H2S (module M00176, partly present)]
(1) Sulfate <=> Adenylyl sulfate. ATP + Sulfate <=> Diphosphate + Adenylyl sulfate (R00529, EC 2.7.7.4). Catalysed by sulfate adenylyltransferase subunit 1: RM25_2035; sulfate adenylyltransferase subunit 2: RM25_2034.
(2) Adenylyl sulfate <=> 3'-Phosphoadenylyl sulfate. Reaction R00509. No gene is listed for this step.
(3) 3'-Phosphoadenylyl sulfate <=> Sulfite. Thioredoxin + 3'-Phosphoadenylyl sulfate <=> Thioredoxin disulfide + Sulfite + Adenosine 3',5'-bisphosphate (R02021, EC 1.8.4.8). Catalysed by phosphoadenosine phosphosulfate reductase: RM25_2033.
(4) Sulfite <=> Hydrogen sulfide. Hydrogen sulfide + 6 Oxidized ferredoxin + 3 H2O <=> Sulfite + 6 Reduced ferredoxin + 6 H+ (R00859, EC 1.8.7.1). Catalysed by sulfite reductase (ferredoxin): RM25_2032.

[Further reactions]
* Acetyl-CoA <=> Malonyl-CoA. ATP + Acetyl-CoA + HCO3- <=> ADP + Orthophosphate + Malonyl-CoA (R00742, EC 6.4.1.2). Catalysed by acetyl-CoA/propionyl-CoA/long-chain acyl-CoA carboxylase, biotin carboxylase, biotin carboxyl carrier protein: RM25_0676.
* Propanoyl-CoA <=> (S)-Methylmalonyl-CoA. ATP + Propanoyl-CoA + HCO3- <=> ADP + Orthophosphate + (S)-Methylmalonyl-CoA (R01859, EC 6.4.1.3). Catalysed by acetyl-CoA/propionyl-CoA/long-chain acyl-CoA carboxylase, biotin carboxylase, biotin carboxyl carrier protein: RM25_0676; propionyl-CoA/long-chain acyl-CoA carboxylase carboxyl transferase subunit: RM25_0683.
* (S)-Methylmalonyl-CoA <=> (R)-Methylmalonyl-CoA. (R)-Methylmalonyl-CoA <=> (S)-Methylmalonyl-CoA (R02765, EC 5.1.99.1). Catalysed by methylmalonyl-CoA/ethylmalonyl-CoA epimerase: RM25_1118.
* (R)-Methylmalonyl-CoA <=> Succinyl-CoA (R00833, EC 5.4.99.2). Catalysed by methylmalonyl-CoA mutase: RM25_0732, RM25_0733.
* Acetoacetyl-CoA <=> Acetyl-CoA. 2 Acetyl-CoA <=> CoA + Acetoacetyl-CoA (R00238, EC 2.3.1.9). Catalysed by acetyl-CoA C-acetyltransferase: RM25_0261.
* (2S)-Ethylmalonyl-CoA <=> (2R)-Ethylmalonyl-CoA (R09979, EC 5.1.99.1). Catalysed by methylmalonyl-CoA/ethylmalonyl-CoA epimerase: RM25_1118.
* Oxaloacetate + Acetyl-CoA <=> Citrate. Citrate + CoA <=> Acetyl-CoA + H2O + Oxaloacetate (R00351, EC 2.3.3.1). Catalysed by citrate synthase: RM25_0125, RM25_2325.
* Isocitrate <=> Oxalosuccinate. Isocitrate + NADP+ <=> Oxalosuccinate + NADPH + H+ (R01899, EC 1.1.1.42). Catalysed by isocitrate dehydrogenase: RM25_0649.
* Oxalosuccinate <=> 2-Oxoglutarate. Oxalosuccinate <=> 2-Oxoglutarate + CO2 (R00268, EC 1.1.1.42). Catalysed by isocitrate dehydrogenase: RM25_0649.
* 2-Oxoglutarate <=> L-Glutamate. L-Glutamate + NADP+ + H2O <=> 2-Oxoglutarate + Ammonia + NADPH + H+ (R00248, EC 1.4.1.13, 1.4.1.4). Catalysed by glutamate dehydrogenase (NADP+): RM25_1675; glutamate synthase (NADPH) large chain: RM25_1005; glutamate synthase (NADPH) small chain: RM25_1006.
* 5-Aminopentanoate <=> 5-Oxopentanoate. 5-Aminopentanoate + 2-Oxoglutarate <=> 5-Oxopentanoate + L-Glutamate (R02274, EC 2.6.1.48). Catalysed by 4-aminobutyrate aminotransferase / (S)-3-amino-2-methylpropionate transaminase / 5-aminovalerate transaminase: RM25_1218.
* 5-Oxopentanoate <=> Glutarate. 5-Oxopentanoate + NAD+ + H2O <=> Glutarate + NADH + H+ (R02401, EC 1.2.1.20). Catalysed by succinate-semialdehyde dehydrogenase / glutarate-semialdehyde dehydrogenase: RM25_1453.
* Glycine <=> L-Serine. 5,10-Methylenetetrahydrofolate + Glycine + H2O <=> Tetrahydrofolate + L-Serine (R00945, EC 2.1.2.1). Catalysed by glycine hydroxymethyltransferase: RM25_1781.
* Hydroxypyruvate <=> D-Glycerate. D-Glycerate + NAD+ <=> Hydroxypyruvate + NADH + H+ (R01388, EC 1.1.1.26). Catalysed by glyoxylate reductase: RM25_1546.
* D-Glycerate <=> 2-Phospho-D-glycerate. D-Glycerate + ATP <=> 2-Phospho-D-glycerate + ADP (R08572, EC 2.7.1.165). Catalysed by glycerate 2-kinase: RM25_1504, RM25_1569.
* 2-Phospho-D-glycerate <=> Phosphoenolpyruvate. 2-Phospho-D-glycerate <=> Phosphoenolpyruvate + H2O (R00658, EC 4.2.1.11). Catalysed by enolase 1/2/3: RM25_1639, RM25_1648.
* trans-Cinnamate <=> cis-3-(3-Carboxyethenyl)-3,5-cyclohexadiene-1,2-diol. trans-Cinnamate + Oxygen + NADH + H+ <=> cis-3-(3-Carboxyethenyl)-3,5-cyclohexadiene-1,2-diol + NAD+ (R06783, EC 1.14.12.19). Catalysed by 3-phenylpropionate/trans-cinnamate dioxygenase ferredoxin component: RM25_1416.
* Formate + Tetrahydrofolate <=> 10-Formyltetrahydrofolate. Tetrahydrofolate + Formate + ATP <=> ADP + Orthophosphate + 10-Formyltetrahydrofolate (R00943, EC 6.3.4.3). Catalysed by formate--tetrahydrofolate ligase: RM25_0438.
* 10-Formyltetrahydrofolate <=> 5,10-Methenyltetrahydrofolate. 5,10-Methenyltetrahydrofolate + H2O <=> 10-Formyltetrahydrofolate + H+ (R01655, EC 3.5.4.9). Catalysed by methylenetetrahydrofolate dehydrogenase (NADP+) / methenyltetrahydrofolate cyclohydrolase: RM25_0646.
* 5,10-Methenyltetrahydrofolate <=> 5,10-Methylenetetrahydrofolate. 5,10-Methylenetetrahydrofolate + NADP+ <=> 5,10-Methenyltetrahydrofolate + NADPH (R01220, EC 1.5.1.5). Catalysed by methylenetetrahydrofolate dehydrogenase (NADP+) / methenyltetrahydrofolate cyclohydrolase: RM25_0646.
* 5,10-Methylenetetrahydrofolate <=> 5-Methyltetrahydrofolate. 5-Methyltetrahydrofolate + NAD+ <=> 5,10-Methylenetetrahydrofolate + NADH + H+ (R07168, EC 1.5.1.54). Catalysed by methylenetetrahydrofolate reductase (NADH): RM25_1484.
* (2R)-3-Sulfolactate <=> 3-Sulfopyruvate. (2R)-3-Sulfolactate + NAD+ <=> 3-Sulfopyruvate + NADH + H+ (R07136, EC 1.1.1.37). Catalysed by malate dehydrogenase: RM25_0648.
* L-Aspartate <=> 4-Phospho-L-aspartate. ATP + L-Aspartate <=> ADP + 4-Phospho-L-aspartate (R00480, EC 2.7.2.4). Catalysed by aspartate kinase: RM25_0365.
* 4-Phospho-L-aspartate <=> L-Aspartate 4-semialdehyde. L-Aspartate 4-semialdehyde + Orthophosphate + NADP+ <=> 4-Phospho-L-aspartate + NADPH + H+ (R02291, EC 1.2.1.11). Catalysed by aspartate-semialdehyde dehydrogenase: RM25_1916.
* L-Xylulose 5-phosphate <=> L-Ribulose 5-phosphate. L-Ribulose 5-phosphate <=> L-Xylulose 5-phosphate (R03244, EC 5.1.3.22). Catalysed by L-ribulose-5-phosphate 3-epimerase: RM25_0116.
* L-Ribulose 5-phosphate <=> D-Xylulose 5-phosphate (R05850, EC 5.1.3.4). Catalysed by L-ribulose-5-phosphate 4-epimerase: RM25_0619, RM25_0743.
* 2-Dehydro-3-deoxy-6-phospho-D-gluconate <=> Pyruvate + D-Glyceraldehyde 3-phosphate. 2-Dehydro-3-deoxy-6-phospho-D-gluconate <=> D-Glyceraldehyde 3-phosphate + Pyruvate (R05605, EC 4.1.2.14). Catalysed by 2-dehydro-3-deoxyphosphogluconate aldolase / (4S)-4-hydroxy-2-oxoglutarate aldolase: RM25_0394.
* 3-Oxopropanoate <=> Acetyl-CoA. 3-Oxopropanoate + CoA + NAD+ <=> Acetyl-CoA + CO2 + NADH + H+ (R00705, EC 1.2.1.18, 1.2.1.27). Catalysed by malonate-semialdehyde dehydrogenase (acetylating) / methylmalonate-semialdehyde dehydrogenase: RM25_1818.
* 3-Oxopropanoate <=> Acetyl-CoA. 3-Oxopropanoate + CoA + NADP+ <=> Acetyl-CoA + CO2 + NADPH + H+ (R00706, EC 1.2.1.18). Catalysed by malonate-semialdehyde dehydrogenase (acetylating) / methylmalonate-semialdehyde dehydrogenase: RM25_1818.
* D-Fructose 6-phosphate <=> D-Fructose 1,6-bisphosphate. ATP + D-Fructose 6-phosphate <=> ADP + D-Fructose 1,6-bisphosphate (R00756, EC 2.7.1.11). Catalysed by ATP-dependent phosphofructokinase / diphosphate-dependent phosphofructokinase: RM25_0790.
* Nitrate <=> Nitrite. Nitrate + Hydroquinone <=> Nitrite + Quinone + H2O (R09497, EC 1.7.5.1). Catalysed by nitrate reductase / nitrite oxidoreductase, alpha subunit: RM25_2048; nitrate reductase / nitrite oxidoreductase, beta subunit: RM25_2051; nitrate reductase gamma subunit: RM25_2053.
* (Z)-But-2-ene-1,2,3-tricarboxylate <=> (2S,3R)-3-Hydroxybutane-1,2,3-tricarboxylate. (2S,3R)-3-Hydroxybutane-1,2,3-tricarboxylate <=> (Z)-But-2-ene-1,2,3-tricarboxylate + H2O (R04425, EC 4.2.1.99). Catalysed by aconitate hydratase A / 2-methylisocitrate dehydratase: RM25_0933.
* Acetaldehyde <=> Acetate. Acetaldehyde + NAD+ + H2O <=> Acetate + NADH + H+ (R00710, EC 1.2.1.3). Catalysed by aldehyde dehydrogenase (NAD+): RM25_1838.
* Glycolate <=> Glyoxylate. Glycolate + NAD+ <=> Glyoxylate + NADH + H+ (R00717, EC 1.1.1.26). Catalysed by glyoxylate reductase: RM25_1546.
* Succinate <=> Succinyl-CoA. Succinyl-CoA + Acetate <=> Acetyl-CoA + Succinate (R10343, EC 2.8.3.18). Catalysed by succinyl-CoA:acetate CoA-transferase: RM25_0280.
* Pyruvate <=> Phosphoenolpyruvate. ATP + Pyruvate <=> ADP + Phosphoenolpyruvate (R00200, EC 2.7.1.40). Catalysed by pyruvate kinase: RM25_1458.
* Pyruvate <=> Acetyl-CoA. Pyruvate + CoA + NAD+ <=> Acetyl-CoA + CO2 + NADH + H+ (R00209, EC 1.2.1.104). Catalysed by pyruvate dehydrogenase E1 component: RM25_1225; dihydrolipoyl dehydrogenase: RM25_1087; pyruvate dehydrogenase E2 component (dihydrolipoyllysine-residue acetyltransferase): RM25_1510.
* Succinate semialdehyde <=> Succinate. Succinate semialdehyde + NAD+ + H2O <=> Succinate + NADH + H+ (R00713, EC 1.2.1.16). Catalysed by succinate-semialdehyde dehydrogenase / glutarate-semialdehyde dehydrogenase: RM25_1453.
* Succinate semialdehyde <=> Succinate. Succinate semialdehyde + NADP+ + H2O <=> Succinate + NADPH + H+ (R00714, EC 1.2.1.16, 1.2.1.79). Catalysed by succinate-semialdehyde dehydrogenase / glutarate-semialdehyde dehydrogenase: RM25_1453.
* L-Glutamate <=> L-Glutamine. 2 L-Glutamate + NADP+ <=> L-Glutamine + 2-Oxoglutarate + NADPH + H+ (R00114, EC 1.4.1.13). Catalysed by glutamate synthase (NADPH) large chain: RM25_1005; glutamate synthase (NADPH) small chain: RM25_1006.
* 2-Oxoglutarate <=> Succinyl-CoA. 2-Oxoglutarate + CoA + NAD+ <=> Succinyl-CoA + CO2 + NADH + H+ (R08549, EC 1.2.1.105). Catalysed by dihydrolipoyl dehydrogenase: RM25_1087; multifunctional 2-oxoglutarate metabolism enzyme: RM25_1150.
* L-Glutamate <=> 4-Aminobutanoate. L-Glutamate <=> 4-Aminobutanoate + CO2 (R00261, EC 4.1.1.15). Catalysed by glutamate decarboxylase: RM25_2222.
* 4-Aminobutanoate <=> Succinate semialdehyde. 4-Aminobutanoate + 2-Oxoglutarate <=> Succinate semialdehyde + L-Glutamate (R01648, EC 2.6.1.19). Catalysed by 4-aminobutyrate aminotransferase: RM25_2073; 4-aminobutyrate aminotransferase / (S)-3-amino-2-methylpropionate transaminase / 5-aminovalerate transaminase: RM25_1218.
* L-Glutamate <=> L-Glutamyl-tRNA(Glu). tRNA(Glu) + L-Glutamate + ATP <=> L-Glutamyl-tRNA(Glu) + Diphosphate + AMP (R05578, EC 6.1.1.17). Catalysed by glutamyl-tRNA synthetase: RM25_0528, RM25_1291.
* L-Glutamyl-tRNA(Glu) <=> (S)-4-Amino-5-oxopentanoate. L-Glutamyl-tRNA(Glu) + NADPH + H+ <=> (S)-4-Amino-5-oxopentanoate + tRNA(Glu) + NADP+ (R04109, EC 1.2.1.70). Catalysed by glutamyl-tRNA reductase: RM25_1805.
* (S)-4-Amino-5-oxopentanoate <=> 5-Aminolevulinate. 5-Aminolevulinate <=> (S)-4-Amino-5-oxopentanoate (R02272, EC 5.4.3.8). Catalysed by glutamate-1-semialdehyde 2,1-aminomutase: RM25_1796, RM25_1834.
* 5-Aminolevulinate <=> Porphobilinogen. 2 5-Aminolevulinate <=> Porphobilinogen + 2 H2O (R00036, EC 4.2.1.24). Catalysed by porphobilinogen synthase: RM25_1799.
* Porphobilinogen <=> Hydroxymethylbilane. 4 Porphobilinogen + H2O <=> Hydroxymethylbilane + 4 Ammonia (R00084, EC 2.5.1.61). Catalysed by hydroxymethylbilane synthase: RM25_1804.
* Hydroxymethylbilane <=> Uroporphyrinogen III. Hydroxymethylbilane <=> Uroporphyrinogen III + H2O (R03165, EC 4.2.1.75). Catalysed by uroporphyrinogen III methyltransferase / synthase: RM25_1914.
* Uroporphyrinogen III <=> Precorrin 2. 2 S-Adenosyl-L-methionine + Uroporphyrinogen III <=> 2 S-Adenosyl-L-homocysteine + Precorrin 2 (R03194, EC 2.1.1.107). Catalysed by uroporphyrin-III C-methyltransferase: RM25_0421; uroporphyrinogen III methyltransferase / synthase: RM25_1914.
* 3-Phospho-D-glycerate <=> 3-Phosphonooxypyruvate. 3-Phospho-D-glycerate + NAD+ <=> 3-Phosphonooxypyruvate + NADH + H+ (R01513, EC 1.1.1.95). Catalysed by D-3-phosphoglycerate dehydrogenase / 2-oxoglutarate reductase: RM25_1165, RM25_2072.
* D-Fructose 6-phosphate <=> D-Erythrose 4-phosphate. D-Fructose 6-phosphate + Orthophosphate <=> Acetyl phosphate + D-Erythrose 4-phosphate + H2O (R00761, EC 4.1.2.22). Catalysed by xylulose-5-phosphate/fructose-6-phosphate phosphoketolase: RM25_0901.
* D-Fructose 6-phosphate <=> D-Fructose 1,6-bisphosphate. Diphosphate + D-Fructose 6-phosphate <=> Orthophosphate + D-Fructose 1,6-bisphosphate (R00764, EC 2.7.1.90). Catalysed by diphosphate-dependent phosphofructokinase: RM25_0987; ATP-dependent phosphofructokinase / diphosphate-dependent phosphofructokinase: RM25_0790.
* D-Ribose 5-phosphate <=> 5-Phospho-alpha-D-ribose 1-diphosphate. ATP + D-Ribose 5-phosphate <=> AMP + 5-Phospho-alpha-D-ribose 1-diphosphate (R01049, EC 2.7.6.1). Catalysed by ribose-phosphate pyrophosphokinase: RM25_1656, RM25_2105.
* L-Serine <=> O-Acetyl-L-serine. L-Serine + Acetyl-CoA <=> O-Acetyl-L-serine + CoA (R00586, EC 2.3.1.30). Catalysed by serine O-acetyltransferase: RM25_0615.
* Hydrogen sulfide + O-Acetyl-L-serine <=> Acetate + L-Cysteine. O-Acetyl-L-serine + Hydrogen sulfide <=> L-Cysteine + Acetate (R00897, EC 2.5.1.47). Catalysed by cysteine synthase: RM25_0616, RM25_0929, RM25_1561.
* L-Serine <=> 5,10-Methylenetetrahydromethanopterin. L-Serine + 5,6,7,8-Tetrahydromethanopterin <=> 5,10-Methylenetetrahydromethanopterin + Glycine + H2O (R09099, EC 2.1.2.1). Catalysed by glycine hydroxymethyltransferase: RM25_1781.
* 2-Phospho-D-glycerate <=> 3-Phospho-D-glycerate (R01518, EC 5.4.2.11). Catalysed by 2,3-bisphosphoglycerate-dependent phosphoglycerate mutase: RM25_1789, RM25_2342.
* alpha-D-Glucose 6-phosphate <=> beta-D-Fructose 6-phosphate (R02740, EC 5.3.1.9). Catalysed by glucose-6-phosphate isomerase: RM25_0396.
* Maleylpyruvate <=> 3-Fumarylpyruvate (R03868, EC 5.2.1.4). Catalysed by maleylpyruvate isomerase: RM25_1446.
* D-Gluconic acid <=> 6-Phospho-D-gluconate. ATP + D-Gluconic acid <=> ADP + 6-Phospho-D-gluconate (R01737, EC 2.7.1.12). Catalysed by gluconokinase: RM25_0130.
* 2-Dehydro-3-deoxy-D-gluconate <=> (4S)-4,6-Dihydroxy-2,5-dioxohexanoate. 2-Dehydro-3-deoxy-D-gluconate + NAD+ <=> (4S)-4,6-Dihydroxy-2,5-dioxohexanoate + NADH + H+ (R01542, EC 1.1.1.127). Catalysed by 2-dehydro-3-deoxy-D-gluconate 5-dehydrogenase: RM25_0279.
* L-Aspartate 4-semialdehyde <=> (2S,4S)-4-Hydroxy-2,3,4,5-tetrahydrodipicolinate. L-Aspartate 4-semialdehyde + Pyruvate <=> (2S,4S)-4-Hydroxy-2,3,4,5-tetrahydrodipicolinate + H2O (R10147, EC 4.3.3.7). Catalysed by 4-hydroxy-tetrahydrodipicolinate synthase: RM25_1533.
* Ammonia <=> L-Glutamine. ATP + L-Glutamate + Ammonia <=> ADP + Orthophosphate + L-Glutamine (R00253, EC 6.3.1.2). Catalysed by glutamine synthetase: RM25_1513, RM25_1519.
* Dimethyl sulfide <=> Dimethyl sulfoxide. Dimethyl sulfide + Menaquinone + H2O <=> Dimethyl sulfoxide + Menaquinol (R09501, EC 1.8.5.3). Catalysed by anaerobic dimethyl sulfoxide reductase subunit A: RM25_1964; anaerobic dimethyl sulfoxide reductase subunit B: RM25_1963.
* O-Succinyl-L-homoserine + Hydrogen sulfide <=> L-Homocysteine + Succinate (R01288, EC 2.5.1.48). Catalysed by cystathionine gamma-synthase: RM25_1768.
* Thiosulfate <=> Sulfite. Thiosulfate + Cyanide ion <=> Sulfite + Thiocyanate (R01931, EC 2.8.1.1). Catalysed by thiosulfate/3-mercaptopyruvate sulfurtransferase: RM25_2221.
* D-Glucose 1-phosphate <=> UDP-glucose. UTP + D-Glucose 1-phosphate <=> Diphosphate + UDP-glucose (R00289, EC 2.7.7.9). Catalysed by UTP--glucose-1-phosphate uridylyltransferase: RM25_1727.
* UDP-glucose <=> UDP-glucuronate. UDP-glucose + H2O + 2 NAD+ <=> UDP-glucuronate + 2 NADH + 2 H+ (R00286, EC 1.1.1.22). Catalysed by UDPglucose 6-dehydrogenase: RM25_0234.
* O-Phospho-L-serine <=> L-Serine. O-Phospho-L-serine + H2O <=> L-Serine + Orthophosphate (R00582, EC 3.1.3.3). Catalysed by phosphoserine / homoserine phosphotransferase: RM25_1143.
* Ethanol <=> Acetaldehyde. Ethanol + NAD+ <=> Acetaldehyde + NADH + H+ (R00754, EC 1.1.1.1). Catalysed by alcohol dehydrogenase, propanol-preferring: RM25_2232.
* D-Fructose 1-phosphate <=> Glycerone phosphate. D-Fructose 1-phosphate <=> Glycerone phosphate + D-Glyceraldehyde (R02568, EC 4.1.2.13). Catalysed by fructose-bisphosphate aldolase, class I: RM25_2323; fructose-bisphosphate aldolase, class II: RM25_1824.
* beta-D-Glucose <=> beta-D-Glucose 6-phosphate. Polyphosphate + beta-D-Glucose <=> Polyphosphate + beta-D-Glucose 6-phosphate (R02187, EC 2.7.1.63). Catalysed by polyphosphate glucokinase: RM25_0244.
* alpha-D-Glucose <=> alpha-D-Glucose 6-phosphate. Polyphosphate + alpha-D-Glucose <=> Polyphosphate + alpha-D-Glucose 6-phosphate (R02189, EC 2.7.1.63). Catalysed by polyphosphate glucokinase: RM25_0244.
* D-Glucose 1-phosphate <=> alpha-D-Glucose 6-phosphate (R00959, EC 5.4.2.2). Catalysed by phosphoglucomutase: RM25_1116.
* myo-Inositol <=> 2,4,6/3,5-Pentahydroxycyclohexanone. myo-Inositol + NAD+ <=> 2,4,6/3,5-Pentahydroxycyclohexanone + NADH + H+ (R01183, EC 1.1.1.18). Catalysed by myo-inositol 2-dehydrogenase / D-chiro-inositol 1-dehydrogenase: RM25_0238, RM25_1811, RM25_2210.
* 2,4,6/3,5-Pentahydroxycyclohexanone <=> 3D-3,5/4-Trihydroxycyclohexane-1,2-dione. 2,4,6/3,5-Pentahydroxycyclohexanone <=> 3D-3,5/4-Trihydroxycyclohexane-1,2-dione + H2O (R02782, EC 4.2.1.44). Catalysed by inosose dehydratase: RM25_0237, RM25_1809, RM25_2209.
* 3D-3,5/4-Trihydroxycyclohexane-1,2-dione <=> 5-Deoxy-D-glucuronate. 3D-3,5/4-Trihydroxycyclohexane-1,2-dione + H2O <=> 5-Deoxy-D-glucuronate (R08603, EC 3.7.1.22). Catalysed by 3D-(3,5/4)-trihydroxycyclohexane-1,2-dione acylhydrolase (decyclizing): RM25_1817.
* 5-Deoxy-D-glucuronate <=> 2-Deoxy-5-keto-D-gluconic acid (R08503, EC 5.3.1.30). Catalysed by 5-deoxy-glucuronate isomerase: RM25_1816.
* 2-Deoxy-5-keto-D-gluconic acid <=> 2-Deoxy-5-keto-D-gluconic acid 6-phosphate. 2-Deoxy-5-keto-D-gluconic acid + ATP <=> 2-Deoxy-5-keto-D-gluconic acid 6-phosphate + ADP (R05661, EC 2.7.1.92). Catalysed by 5-dehydro-2-deoxygluconokinase: RM25_1814.
* Benzoyl phosphate <=> Benzoate. Benzoyl phosphate + H2O <=> Benzoate + Orthophosphate (R01421, EC 3.6.1.7). Catalysed by acylphosphatase: RM25_0049.
* L-Homoserine <=> O-Phospho-L-homoserine. ATP + L-Homoserine <=> ADP + O-Phospho-L-homoserine (R01771, EC 2.7.1.39). Catalysed by phosphoserine / homoserine phosphotransferase: RM25_1143.
* O-Phospho-L-homoserine <=> L-Threonine. O-Phospho-L-homoserine + H2O <=> L-Threonine + Orthophosphate (R01466, EC 4.2.3.1). Catalysed by threonine synthase: RM25_0789.
* L-Homoserine <=> L-Aspartate 4-semialdehyde. L-Homoserine + NAD+ <=> L-Aspartate 4-semialdehyde + NADH + H+ (R01773, EC 1.1.1.3). Catalysed by homoserine dehydrogenase: RM25_1144.
* L-Homoserine <=> L-Aspartate 4-semialdehyde. L-Homoserine + NADP+ <=> L-Aspartate 4-semialdehyde + NADPH + H+ (R01775, EC 1.1.1.3). Catalysed by homoserine dehydrogenase: RM25_1144.
* L-Homoserine <=> O-Succinyl-L-homoserine. Succinyl-CoA + L-Homoserine <=> CoA + O-Succinyl-L-homoserine (R01777, EC 2.3.1.46). Catalysed by homoserine O-acetyltransferase/O-succinyltransferase: RM25_1077.
* (S)-Lactate <=> Pyruvate. (S)-Lactate + NAD+ <=> Pyruvate + NADH + H+ (R00703, EC 1.1.1.27). Catalysed by L-lactate dehydrogenase: RM25_0909, RM25_1035.
* N-Succinyl-LL-2,6-diaminoheptanedioate <=> LL-2,6-Diaminoheptanedioate. N-Succinyl-LL-2,6-diaminoheptanedioate + H2O <=> Succinate + LL-2,6-Diaminoheptanedioate (R02734, EC 3.5.1.18). Catalysed by succinyl-diaminopimelate desuccinylase: RM25_0181, RM25_1541.
* LL-2,6-Diaminoheptanedioate <=> meso-2,6-Diaminoheptanedioate (R02735, EC 5.1.1.7). Catalysed by diaminopimelate epimerase: RM25_0888.
* meso-2,6-Diaminoheptanedioate <=> L-Lysine. meso-2,6-Diaminoheptanedioate <=> L-Lysine + CO2 (R00451, EC 4.1.1.20). Catalysed by diaminopimelate decarboxylase: RM25_1145, RM25_2298.
* 2-Carboxy-2,5-dihydro-5-oxofuran-2-acetate <=> 2-Oxo-2,3-dihydrofuran-5-acetate. 2-Carboxy-2,5-dihydro-5-oxofuran-2-acetate <=> 2-Oxo-2,3-dihydrofuran-5-acetate + CO2 (R03470, EC 4.1.1.44). Catalysed by 4-carboxymuconolactone decarboxylase: RM25_0664, RM25_1897.
* D-Allose 6-phosphate <=> D-Allulose 6-phosphate (R09030, EC 5.3.1.6). Catalysed by ribose 5-phosphate isomerase B: RM25_0113, RM25_2036, RM25_2123.
* O-Phospho-L-serine <=> 3-Phosphonooxypyruvate. O-Phospho-L-serine + 2-Oxoglutarate <=> 3-Phosphonooxypyruvate + L-Glutamate (R04173, EC 2.6.1.52). Catalysed by phosphoserine aminotransferase: RM25_1735.
* 2,3,4,5-Tetrahydrodipicolinate <=> (2S,4S)-4-Hydroxy-2,3,4,5-tetrahydrodipicolinate. 2,3,4,5-Tetrahydrodipicolinate + NAD+ + H2O <=> (2S,4S)-4-Hydroxy-2,3,4,5-tetrahydrodipicolinate + NADH + H+ (R04198, EC 1.17.1.8). Catalysed by 4-hydroxy-tetrahydrodipicolinate reductase: RM25_1377.
* 2,3,4,5-Tetrahydrodipicolinate <=> (2S,4S)-4-Hydroxy-2,3,4,5-tetrahydrodipicolinate. 2,3,4,5-Tetrahydrodipicolinate + NADP+ + H2O <=> (2S,4S)-4-Hydroxy-2,3,4,5-tetrahydrodipicolinate + NADPH + H+ (R04199, EC 1.17.1.8). Catalysed by 4-hydroxy-tetrahydrodipicolinate reductase: RM25_1377.
* 2,3,4,5-Tetrahydrodipicolinate <=> N-Succinyl-2-L-amino-6-oxoheptanedioate. Succinyl-CoA + 2,3,4,5-Tetrahydrodipicolinate + H2O <=> CoA + N-Succinyl-2-L-amino-6-oxoheptanedioate (R04365, EC 2.3.1.117). Catalysed by 2,3,4,5-tetrahydropyridine-2,6-dicarboxylate N-succinyltransferase: RM25_1542.
* N-Succinyl-LL-2,6-diaminoheptanedioate <=> N-Succinyl-2-L-amino-6-oxoheptanedioate. N-Succinyl-LL-2,6-diaminoheptanedioate + 2-Oxoglutarate <=> N-Succinyl-2-L-amino-6-oxoheptanedioate + L-Glutamate (R04475, EC 2.6.1.17). Catalysed by acetylornithine/N-succinyldiaminopimelate aminotransferase: RM25_1318.
* Chloroacetaldehyde <=> Chloroacetic acid. Chloroacetaldehyde + NAD+ + H2O <=> Chloroacetic acid + NADH + H+ (R05286, EC 1.2.1.3). Catalysed by aldehyde dehydrogenase (NAD+): RM25_1838.
* trans-3-Chloro-2-propene-1-ol <=> trans-3-Chloroallyl aldehyde. trans-3-Chloro-2-propene-1-ol + NAD+ <=> trans-3-Chloroallyl aldehyde + NADH + H+ (R05233, EC 1.1.1.1). Catalysed by alcohol dehydrogenase, propanol-preferring: RM25_2232.
* trans-3-Chloroallyl aldehyde <=> trans-3-Chloroacrylic acid. trans-3-Chloroallyl aldehyde + H2O <=> trans-3-Chloroacrylic acid + 2 H+ (R05237, EC 1.2.1.3). Catalysed by aldehyde dehydrogenase (NAD+): RM25_1838.
* cis-3-Chloro-2-propene-1-ol <=> cis-3-Chloroallyl aldehyde. cis-3-Chloro-2-propene-1-ol + NAD+ <=> cis-3-Chloroallyl aldehyde + NADH + H+ (R05234, EC 1.1.1.1). Catalysed by alcohol dehydrogenase, propanol-preferring: RM25_2232.
* cis-3-Chloroallyl aldehyde <=> cis-3-Chloroacrylic acid. cis-3-Chloroallyl aldehyde + H2O <=> cis-3-Chloroacrylic acid + 2 H+ (R05238, EC 1.2.1.3). Catalysed by aldehyde dehydrogenase (NAD+): RM25_1838.
* Phenylpropanoate <=> cis-3-(Carboxy-ethyl)-3,5-cyclo-hexadiene-1,2-diol. Phenylpropanoate + Oxygen + NADH + H+ <=> cis-3-(Carboxy-ethyl)-3,5-cyclo-hexadiene-1,2-diol + NAD+ (R06782, EC 1.14.12.19). Catalysed by 3-phenylpropionate/trans-cinnamate dioxygenase ferredoxin component: RM25_1416.
* 1-Hydroxymethylnaphthalene <=> 1-Naphthaldehyde. 1-Hydroxymethylnaphthalene + NAD+ <=> 1-Naphthaldehyde + NADH + H+ (R06917, EC 1.1.1.1). Catalysed by alcohol dehydrogenase, propanol-preferring: RM25_2232.
* (2-Naphthyl)methanol <=> 2-Naphthaldehyde. (2-Naphthyl)methanol + NAD+ <=> 2-Naphthaldehyde + NADH + H+ (R06927, EC 1.1.1.1). Catalysed by alcohol dehydrogenase, propanol-preferring: RM25_2232.
* 1D-chiro-Inositol <=> 1-Keto-D-chiro-inositol. 1D-chiro-Inositol + NAD+ <=> 1-Keto-D-chiro-inositol + NADH + H+ (R09951, EC 1.1.1.369). Catalysed by myo-inositol 2-dehydrogenase / D-chiro-inositol 1-dehydrogenase: RM25_0238, RM25_1811, RM25_2210.
* Methanesulfonic acid <=> Sulfite. Methanesulfonic acid + Reduced FMN + Oxygen <=> FMN + Sulfite + H2O + Formaldehyde (R10206, EC 1.14.14.34, 1.14.14.5). Catalysed by FMN reductase: RM25_0551.

[Modules complete in this genome]
* Pentose phosphate pathway (Pentose phosphate cycle) (M00004)
* Pentose phosphate pathway, oxidative phase, glucose-6P => ribulose-5P (M00006)
* Pentose phosphate pathway, non-oxidative phase, fructose-6P => ribose-5P (M00007)
* Phosphate acetyltransferase-acetate kinase pathway, acetyl-CoA => acetate (M00579)

[Related pathways]
* Glycolysis / Gluconeogenesis; Citrate cycle (TCA cycle); Pentose phosphate pathway; Fructose and mannose metabolism; Ascorbate and aldarate metabolism; Purine metabolism; Glycine, serine and threonine metabolism; Lysine biosynthesis; Lysine degradation; Tyrosine metabolism; Phenylalanine metabolism; Benzoate degradation; Inositol phosphate metabolism; Pyruvate metabolism; Chloroalkane and chloroalkene degradation; Naphthalene degradation; Glyoxylate and dicarboxylate metabolism; Methane metabolism; Carbon fixation by Calvin cycle; Other carbon fixation pathways; Vitamin B6 metabolism; Nicotinate and nicotinamide metabolism; Nitrogen metabolism; Sulfur metabolism
